One subsystem of 84030.0 (lanl/friendlyNets), a genome-scale metabolic model of Lacrimispora saccharolytica: 6 reactions and 1 gene.
The model file names no subsystems; reactions are grouped by the subsystem or pathway that their identifiers have in BiGG, VMH, KEGG or MetaCyc, so a group may be only a fragment of its pathway.

1. (S)-Hydroxydecanoyl-CoA hydro-lyase, EC 4.2.1.17, 4.2.1.74
   (S)-Hydroxydecanoyl-CoA ⇌ (2E)-Decenoyl-CoA + H2O  (cytosol)
   Genes: QRV19470.1

2. (S)-3-Hydroxydodecanoyl-CoA hydro-lyase, EC 4.2.1.17, 4.2.1.74
   (S)-3-Hydroxydodecanoyl-CoA ⇌ H2O + (2E)-Dodecenoyl-CoA  (cytosol)
   Genes: QRV19470.1

3. (S)-3-Hydroxyhexadecanoyl-CoA hydro-lyase, EC 4.2.1.17, 4.2.1.74
   (S)-3-Hydroxyhexadecanoyl-CoA ⇌ (2E)-Hexadecenoyl-CoA + H2O  (cytosol)
   Genes: QRV19470.1

4. (S)-Hydroxyoctanoyl-CoA hydro-lyase, EC 4.2.1.17, 4.2.1.74
   (S)-Hydroxyoctanoyl-CoA ⇌ H2O + (2E)-Octenoyl-CoA  (cytosol)
   Genes: QRV19470.1

5. (S)-3-Hydroxytetradecanoyl-CoA hydro-lyase, EC 4.2.1.17, 4.2.1.74
   (S)-3-Hydroxytetradecanoyl-CoA ⇌ (2E)-Tetradecenoyl-CoA + H2O  (cytosol)
   Genes: QRV19470.1

6. (S)-Hydroxyhexanoyl-CoA hydro-lyase, EC 4.2.1.-, 4.2.1.17, 4.2.1.74
   (S)-Hydroxyhexanoyl-CoA ⇌ H2O + (2E)-Hexenoyl-CoA  (cytosol)
   Genes: QRV19470.1

Subsystem: Fatty acid elongation